EMBL GEMs Mycobacterium avium subsp avium Env 77, a genome-scale metabolic model of Mycobacterium avium subsp avium Env 77: subsystems with one or two reactions
The model file names no subsystems; reactions are grouped by the subsystem or pathway that their identifiers have in BiGG, VMH, KEGG or MetaCyc, so a group may be only a fragment of its pathway.

- (R)-Propane-1,2-diol → H2O + Propanal in the cytosol. R Propane 1 2 diol dehydratase, no gene assigned.
- CoA + NAD+ + Propanal ⇌ H+ + NADH + Propanoyl-CoA in the cytosol. Methylmalonate-semialdehyde dehydrogenase (propanol) (EC 1.2.1.87), encoded by WP_019738173.1.
Subsystem: 1 2 Propanediol Catabolism

- H+ [periplasm] + 3 Hydroxyphenylacetic acid [periplasm] → H+ [cytosol] + 3 Hydroxyphenylacetic acid [cytosol]. HPA permease, encoded by WP_019736240.1 or WP_019737800.1.
- H+ + NADH + O2 + 3 Hydroxyphenylacetic acid → H2O + NAD+ + 3-4-Dihydroxyphenylacetate in the cytosol. HPA monooxygenase (EC 1.14.14.9), no gene assigned.
Subsystem: Aromatic Acid Breakdown

- CoA + 3-Oxoadipyl-CoA → Acetyl-CoA + Succinyl-CoA in the cytosol. 3-oxoadipyl-CoA thiolase (EC 2.3.1.174), encoded by WP_019734865.1 or WP_019735087.1 or WP_019735282.1 or WP_019736268.1.
Subsystem: Benzoate degradation

- 4-Aminobutanal + H2O + NADP+ → 4-Aminobutanoate + 2 H+ + NADPH in the cytosol. 4-Aminobutyraldehyde:NAD+ oxidoreductase (EC 1.2.1.3), encoded by WP_019736881.1.
Subsystem: Urea cycle and metabolism of amino groups

- N-Acetyl-D-glucosamine 6-phosphate ⇌ N-Acetyl-D-glucosamine 1-phosphate in the cytosol. Phosphoacetylglucosamine mutase (EC 5.4.2.3), encoded by WP_019737896.1.
Subsystem: Aminosugars metabolism

- (S)-2-Acetolactate + H+ → CO2 + R Acetoin in the cytosol. Acetolactate decarboxylase (EC 4.1.1.5), no gene assigned.
Subsystem: Carbohydrate Metabolism

- ATP + CoA + Propionate (n-C3:0) → AMP + Propanoyl-CoA + Diphosphate in the cytosol. Acetyl-CoA synthase (propionate) (EC 6.2.1.17), encoded by WP_019734726.1.
- ATP + Bicarbonate + Propanoyl-CoA → ADP + H+ + (S)-Methylmalonyl-CoA + Phosphate in the cytosol. Propionyl-CoA carboxylase (EC 6.4.1.3), encoded by WP_019735802.1 or (WP_019736616.1 and WP_019736617.1) or (WP_019736616.1 and WP_019737483.1) or (WP_019736617.1 and WP_019737584.1) or (WP_043336658.1 and WP_080575684.1).
Subsystem: Propanoate metabolism

- ATP + Deoxycytidine → ADP + DCMP + H+ in the cytosol. Deoxycytidine kinase (EC 2.7.1.145, 2.7.1.213, 2.7.1.74), no gene assigned.
Subsystem: Nucleotides and nucleic acids

- Adenosine + GTP → AMP + GDP + H+ in the cytosol. Adenosine kinase, encoded by WP_019737137.1.
- Adenosine + DGTP → AMP + DGDP + H+ in the cytosol. Adenosine kinase, encoded by WP_019737137.1.
Subsystem: Purine synthesis

- Acetamide [extracellular space] ⇌ Acetamide [cytosol]. Acetamide transport, extracellular, no gene assigned.
Subsystem: Transport of unknown mechanism

- 5-amino-1-(5-phospho-D-ribosyl)imidazole + 2 H+ → 4-Amino-5-hydroxymethyl-2-methylpyrimidine + Glycolaldehyde + Phosphate in the cytosol. 4 amino 5 hydroxymethyl 2 methylpyrimidine synthetase, encoded by WP_019735887.1.
Subsystem: Thiamine metabolism

- 5-amino-1-(5-phospho-D-ribosyl)imidazole + CO2 ⇌ 5-amino-1-(5-phospho-D-ribosyl)imidazole-4-carboxylate + H+ in the cytosol. Phosphoribosylaminoimidazole carboxylase (EC 4.1.1.21), encoded by (WP_019735838.1 and WP_080575634.1) or (WP_029249018.1 and WP_080575634.1).
Subsystem: IMP Biosynthesis

- 2-Demethylmenaquinone 8 + S-Adenosyl-L-methionine + H+ → S-Adenosyl-L-homocysteine + Menaquinol 8 in the cytosol. S-adenosylmethione:2-demthylmenaquinone methyltransferase (menaquinone 8), encoded by WP_029249002.1.
Subsystem: Ubiquinone Biosynthesis

- Beta-Alanine + Pyruvate ⇌ L-Alanine + Malonate semialdehyde in the cytosol. B alanine pyruvate aminotransferase (EC 2.6.1.18), no gene assigned.
Subsystem: beta-Alanine metabolism

- Betaine aldehyde + H2O + NAD+ → Glycine betaine + 2 H+ + NADH in the cytosol. Betaine-aldehyde dehydrogenase (EC 1.2.1.8), no gene assigned.
- Glycine + H+ + Lipoylprotein → CO2 + S Aminomethyldihydrolipoylprotein in the cytosol. Glycine-cleavage complex (EC 1.4.4.2), encoded by WP_019735663.1.
Subsystem: Glycine, serine and threonine metabolism

- H2O + Choline sulfate → Choline + H+ + Sulfate in the cytosol. CHOLINE-SULFATASE-RXN (EC 3.1.6.6), encoded by WP_019737217.1.
Subsystem: Alternate Carbon and Nitrogen source, Amines and Polyamines Metabolism

- DCMP + H+ + H2O ⇌ DUMP + Ammonium in the cytosol. DCMP deaminase (EC 3.5.4.12), no gene assigned.
- CTP + H+ + H2O → Ammonium + UTP in the cytosol. DCTP deaminase (EC 3.5.4.13), encoded by WP_019737443.1.
Subsystem: Pyrimidine metabolism

- Dihydroneopterin → Glycolaldehyde + 2 Amino 4 hydroxy 6 hydroxymethyl 7 8 dihydropteridine in the cytosol. Dihydroneopterin aldolase, no gene assigned.
Subsystem: Folate biosynthesis

- (S)-Dihydroorotate + Menaquinone 6 ⇌ Orotate + Menaquinol 6 in the cytosol. DHORD3 (EC 1.3.3.1), encoded by WP_019735524.1.
Subsystem: UTP/CTP de novo Synthesis

- GTP + 3 H2O → Formate + 2 H+ + Diphosphate + 2 5 Diamino 6 hydroxy 4 5 phosphoribosylamino pyrimidine in the cytosol. GTP cyclohydrolase II, encoded by WP_019737473.1.
- H+ + H2O + 2 5 Diamino 6 hydroxy 4 5 phosphoribosylamino pyrimidine → 5-Amino-6-(5'-phosphoribosylamino)uracil + Ammonium in the cytosol. Diaminohydroxyphosphoribosylaminopyrimidine deaminase, encoded by WP_019738674.1.
Subsystem: Riboflavin metabolism

- Formate + NAD+ → CO2 + NADH in the cytosol. Formate dehydrogenase (EC 1.2.1.2), encoded by WP_019738148.1 and WP_019738149.1.
Subsystem: Methane metabolism

- CO2 + H+ + Ferredoxin (reduced form 4:2) → Formate + Ferredoxin (oxidized form 4:2) in the cytosol. Formate Dehydrogenase(Ferredoxin dependent), encoded by WP_019735002.1.
- H+ + 5,10-Methylenetetrahydrofolate + 2 NADH + Ferredoxin (oxidized form 4:2) ⇌ 5-Methyltetrahydrofolate + 2 NAD+ + Ferredoxin (reduced form 4:2) in the cytosol. 5,10-methylenetetrahydrofolate reductase (Ferredoxin) Electron bifurcating, no gene assigned.
Subsystem: Wood Ljungadhl Pathway

- H+ + NADP+ + 2 Reduced ferredoxin ⇌ NADPH + 2 Oxidized ferredoxin in the cytosol. Ferredoxin---NADP+ reductase (EC 1.18.1.2), no gene assigned.
Subsystem: Photosynthesis

- NADP+ + Reduced ferredoxin ⇌ H+ + NADPH + Oxidized ferredoxin in the cytosol. FRDO (EC 1.18.1.2), encoded by WP_019737250.1 and WP_019737251.1.
Subsystem: Respiratory chain

- Alpha-D-Galactose 1-phosphate + H+ + UTP ⇌ Diphosphate + UDPgalactose in the cytosol. Galactose 1 phosphate uridylyltransferase (EC 2.7.7.64), no gene assigned.
Subsystem: Galactose metabolism

- 5,6,7,8-Tetrahydrofolate + S Aminomethyldihydrolipoylprotein → 5,10-Methylenetetrahydrofolate + Ammonium + Dihydrolipolprotein in the cytosol. Glycine cleavage complex (EC 2.1.2.10), encoded by WP_019738357.1.
Subsystem: One carbon pool by folate

- H+ [extracellular space] + D-Glutamate [extracellular space] → D-Glutamate [cytosol] + H+ [cytosol]. D glutamate transport in via proton symport, no gene assigned.
Subsystem: DGLU transport

- Glycolate + O2 → Glyoxylate + Hydrogen peroxide in the cytosol. Glycolate oxidase (EC 1.1.3.15), encoded by WP_019735951.1.
- Glyoxylate + H2O + NAD+ → 2 H+ + NADH + Oxalate in the cytosol. Glyoxylate oxidase, encoded by WP_019735822.1 or WP_019736881.1.
Subsystem: Glyoxylate and dicarboxylate metabolism

- D-Glyceraldehyde + H2O + NAD+ → (R)-Glycerate + 2 H+ + NADH in the cytosol. D-Glyceraldehyde dehydrogenase (EC 1.2.1.3), encoded by WP_019735822.1 or WP_019736881.1.
Subsystem: Glycerolipid metabolism

- ATP + (R)-Glycerate → 3-Phospho-D-glycerate + ADP + H+ in the cytosol. Glycerate kinase (EC 2.7.1.31), encoded by WP_043337615.1.
- ATP + CoA + Oxalate → AMP + Oxalyl-CoA + Diphosphate in the cytosol. OXACOAL (EC 6.2.1.8), no gene assigned.
Subsystem: Glyoxylate Metabolism

- 2 Reduced glutathione + Hydrogen peroxide → Oxidized glutathione + 2 H2O in the cytosol. Glutathione peridoxase (EC 1.11.1.9), encoded by WP_019738300.1.
- ATP + 2 H2O + 5-Oxoproline → ADP + L-Glutamate + H+ + Phosphate in the cytosol. 5-Oxoproline amidohydrolase (ATP-hydrolysing) (ir) (EC 3.5.2.9), encoded by WP_019734885.1.
Subsystem: Glutathione metabolism

- Hydroxymethylglutaryl CoA → Acetoacetate + Acetyl-CoA in the cytosol. Hydroxymethylglutaryl-CoA lyase (EC 4.1.3.4), encoded by WP_019738032.1.
Subsystem: Terpenoid backbone biosynthesis

- L-Homoserine + NAD+ ⇌ L-Aspartate 4-semialdehyde + H+ + NADH in the cytosol. HSDx (EC 1.1.1.3), no gene assigned.
Subsystem: Glycine, serine, alanine, and threonine metabolism

- 2 H2 + NADP+ + Ferredoxin (oxidized form 4:2) ⇌ 3 H+ + NADPH + Ferredoxin (reduced form 4:2) in the cytosol. Ferredoxin NADPH linked hydrogenase, no gene assigned.
- FADH2 + Ubiquinone → FAD + Ubiquinol in the cytosol. Succinate dehydrogenase cytochrome b, encoded by WP_019738025.1.
Subsystem: Energy Metabolism

- Butanoyl-CoA ⇌ Isobutyryl-CoA in the cytosol. Isobutyryl-CoA mutase (EC 5.4.99.13), encoded by WP_029248941.1 and WP_043335582.1.
- Acetoacetate + Succinyl-CoA → Acetoacetyl-CoA + Succinate in the cytosol. 3-oxoacid CoA-transferase (Succinyl-CoA: acetoacetate) (EC 2.8.3.5), encoded by WP_019737484.1 and WP_029249275.1.
Subsystem: Central Metabolism

- Potassium [cytosol] + H+ [extracellular space] → H+ [cytosol] + Potassium [extracellular space]. Potassium transport out via proton antiport, encoded by WP_019736605.1 or WP_029249114.1.
- Nitrite [cytosol] → Nitrite [extracellular space]. Nitrite transport, extracellular, encoded by WP_019734895.1 or (WP_019734891.1 and WP_019735015.1).
Subsystem: Channel-type facilitator

- H2O + Maltose → 2 D-Glucose in the cytosol. Alpha glucosidase (EC 3.2.1.20), encoded by WP_019737141.1.
- Maltose + Phosphate → D-Glucose + Beta D Glucose 1 phosphate in the cytosol. Maltose phosphorylase (EC 2.4.1.8), encoded by WP_019737907.1.
Subsystem: Starch and sucrose metabolism

- GTP + H+ + D-Mannose 1-phosphate → GDP-D-mannose + Diphosphate in the cytosol. Mannose 1 phosphate guanylyltransferase (EC 2.7.7.13), encoded by WP_019736144.1.
Subsystem: Fructose and mannose metabolism

- Reduced thioredoxin + L methionine R oxide → H2O + L-Methionine + Oxidized thioredoxin in the cytosol. L methionine R oxide reductase  trdrd, encoded by WP_085990205.1.
- Hydrogen peroxide + L-Methionine → H2O + L methionine R oxide in the cytosol. L methionine R oxide  H2O2, encoded by WP_085990205.1.
Subsystem: Amino acids and related molecules

- D-Glucose 6-phosphate → 1D-myo-Inositol 1-phosphate in the cytosol. Myo Inositol 1 phosphate synthase (EC 5.5.1.4), encoded by WP_019737947.1.
Subsystem: Inositol phosphate metabolism

- CoA + Malonate semialdehyde + NAD+ → Acetyl-CoA + CO2 + NADH in the cytosol. Methylmalonate-semialdehyde dehydrogenase (malonic semialdehyde) (EC 1.2.1.27), encoded by WP_019738173.1.
Subsystem: Inositol Metabolism

- Maltoheptaose → Maltooligosyltrehalose in the cytosol. MOTS, encoded by WP_080575596.1.
- H2O + Maltooligosyltrehalose → Maltopentaose + Trehalose in the cytosol. MOTH, encoded by WP_029248773.1.
Subsystem: Sugar Metabolism

- H+ + Nicotinate + 5-Phospho-alpha-D-ribose 1-diphosphate → Nicotinate D-ribonucleotide + Diphosphate in the cytosol. NAPRTase (EC 2.4.2.11), encoded by WP_019734729.1.
Subsystem: Nicotinate and nicotinamide metabolism

- H+ + Ammonia ⇌ Ammonium in the cytosol. Ammomnium proton dissociation, spontaneous (no gene).
Subsystem: Other

- ATP + H2O → ADP + H+ + Phosphate in the cytosol. Nucleoside-triphosphatase (ATP) (EC 3.6.4.9), encoded by WP_019735862.1 or WP_019737318.1 or WP_019738608.1.
- ATP + H2O → ADP + H+ + Phosphate in the cytosol. ATP maintenance requirement (EC 3.6.1.15, 3.6.1.3, 3.6.1.5), spontaneous (no gene).
Subsystem: Biomass and maintenance functions

- Nitrate + Reduced thioredoxin → H2O + Nitrite + Oxidized thioredoxin in the cytosol. NTRARz, encoded by WP_019739050.1.
Subsystem: Nitrite metabolism

- Glyceraldehyde 3-phosphate + L-Glutamine + Alpha-D-Ribose 5-phosphate → L-Glutamate + H+ + 3 H2O + Phosphate + Pyridoxal 5'-phosphate in the cytosol. Pyridoxal-5-phosphate synthase, encoded by WP_019736432.1 and WP_019736434.1.
- N2-Acetyl-L-ornithine + L-Glutamate ⇌ N-Acetyl-L-glutamate + Ornithine in the cytosol. Ornithine transacetylase (EC 2.3.1.35), encoded by WP_019735759.1 or WP_043335011.1.
Subsystem: Amino Acid Metabolism

- H+ + Pyruvate + Lipoamide → CO2 + S-Acetyldihydrolipoamide in the cytosol. Pyruvate dehydrogenase (lipoamide) (EC 1.2.4.1), encoded by WP_019735489.1 or WP_019736877.1 or WP_080575589.1 or (WP_019734915.1 and WP_019734916.1).
- CoA + S-Acetyldihydrolipoamide ⇌ Acetyl-CoA + Dihydrolipoamide in the cytosol. Pyruvate dehydrogenase (dihydrolipoamide) reversible (EC 2.3.1.12), encoded by WP_019734917.1.
Subsystem: Gluconeogenesis

- H+ + L-Phenylalanine → CO2 + Phenethylamine in the cytosol. L-Phenylalanine carboxy-lyase (EC 4.1.1.53), encoded by WP_019736239.1.
- H2O + O2 + Phenethylamine → Hydrogen peroxide + Ammonium + Phenylacetaldehyde in the cytosol. Phenethylamine oxidase (EC 1.4.3.6), no gene assigned.
Subsystem: Phenylalanine metabolism

- ATP + Diphosphate → ADP + Inorganic triphosphate in the cytosol. Polyphosphate kinase, encoded by WP_019738612.1.
- ATP + Phosphate → ADP + Diphosphate in the cytosol. Polyphosphate kinase, encoded by WP_019738612.1.
Subsystem: Respiration

- D-4'-Phosphopantothenate + ATP + L-Cysteine → N-((R)-4-Phosphopantothenoyl)-L-cysteine + AMP + H+ + Diphosphate in the cytosol. 4'-Phosphopantothenate:L-cysteine ligase (EC 6.3.2.5), encoded by WP_019735158.1.
Subsystem: CoA Biosynthesis

- O2 + Pyridoxine → Hydrogen peroxide + Pyridoxal in the cytosol. Pyridoxine oxidase (EC 1.4.3.5), encoded by WP_019736762.1 or WP_029249256.1.
Subsystem: Vitamin B6 metabolism

- 2 Hydrogen peroxide + Pyridoxamine → 2 H2O + Ammonium + 0.5 O2 + Pyridoxal in the cytosol. Pyridoxal oxidase (EC 1.4.3.5), encoded by WP_019736762.1 or WP_029249256.1.
Subsystem: Pyridoxine Metabolism

- ATP + H+ + Sulfate → Adenosine 5'-phosphosulfate + Diphosphate in the cytosol. Sulfate adenylyltransferase (EC 2.7.7.4), encoded by WP_019737055.1 and WP_085990246.1.
Subsystem: Nucleotides

- Isochorismate + Succinic semialdehyde → 2-Succinyl-6-hydroxy-2,4-cyclohexadiene-1-carboxylate + Pyruvate in the cytosol. SHCHCS, encoded by WP_019737921.1.
Subsystem: Cofactor Metabolism

- Hydrogen peroxide + Reduced thioredoxin → 2 H2O + Oxidized thioredoxin in the cytosol. Hydrogen peroxide reductase (thioredoxin) (EC 1.11.1.16), encoded by WP_019738300.1 or (WP_019735319.1 and WP_020425474.1) or (WP_019736351.1 and WP_020425474.1).
Subsystem: Cofactor and Prosthetic Group Metabolism

- 2-Oxoglutarate + L-Tryptophan ⇌ L-Glutamate + Indolepyruvate in the cytosol. Tryptophan transaminase (EC 2.6.1.27), encoded by WP_029249206.1.
Subsystem: Tryptophan metabolism

- 2 H+ + H2O + Urea → CO2 + 2 Ammonium in the cytosol. Urease (EC 3.5.1.5), no gene assigned.
Subsystem: UREA CYCLE